Generated by homology with MetaCyc database (JunGeng/Microbiota-D3): UDP-N-acetylmuramoyl-pentapeptide biosynthesis II (lysine-containing)
Organism: Haemophilus haemolyticus
6 reactions and 6 genes.

- L-glutamate ⇌ D-glutamate in the system. glutamate racemase (EC 5.1.1.3), encoded by WP_005646392.1. Rhea 12816; KEGG R00260.
- ATP + UDP-N-acetyl-alpha-D-muramoyl-L-alanine + D-glutamate → ADP + H+ + phosphate + UDP-N-acetyl-alpha-D-muramoyl-L-alanyl-D-glutamate in the system. UDP-N-acetylmuramoylalanine--D-glutamate ligase;UDP-N-acetylmuramoyl-L-alaninemdashD-glutamate ligase (EC 6.3.2.9), encoded by WP_005646371.1. Rhea 16430; KEGG R02783.
- ATP + 2 D-alanine → ADP + D-alanyl-D-alanine + H+ + phosphate in the system. D-alanine-D-alanine ligase;D-alaninemdashD-alanine ligase;D-alanine--D-alanine ligase;D-alanine:D-alanine ligase (EC 6.3.2.4), encoded by WP_005646444.1. Rhea 11224; KEGG R01150.
- phosphoenolpyruvate + UDP-N-acetyl-alpha-D-glucosamine → phosphate + UDP-N-acetyl-alpha-D-glucosamine-enolpyruvate in the system. UDP-N-acetylglucosamine 1-carboxyvinyltransferase;UDP-N-acetylglucosamine enolpyruvyl transferase (EC 2.5.1.7), encoded by WP_005645873.1. Rhea 18682; KEGG R00660.
- NADPH + H+ + UDP-N-acetyl-alpha-D-glucosamine-enolpyruvate → NADP+ + UDP-N-acetyl-alpha-D-muramate in the system. UDP-N-acetylenolpyruvylglucosamine reductase;UDP-N-acetylenolpyruvoylglucosamine reductase (EC 1.3.1.98), encoded by WP_005644450.1. Rhea 12250; KEGG R03192.
- ATP + L-alanine + UDP-N-acetyl-alpha-D-muramate → ADP + UDP-N-acetyl-alpha-D-muramoyl-L-alanine + H+ + phosphate in the system. UDP-N-acetylmuramatemdashL-alanine ligase;UDP-N-acetylmuramate--L-alanine ligase;UDP-N-acetylmuramoyl--L-alanine ligase (EC 6.3.2.8), encoded by WP_005646351.1. Rhea 23373; KEGG R03193.

Genes: WP_005646392.1, WP_005646444.1, WP_005644450.1, WP_005645873.1, WP_005646371.1, WP_005646351.1